A KEGG organism pathway
Organism: Brucella abortus BER (Prokaryotes > Bacteria > Alphaproteobacteria > Brucella)
Projected from a reference pathway through KEGG orthologs, so not all of it need apply to this organism.

## Reactions
L-Tyrosine <=> 3-(4-Hydroxyphenyl)pyruvate. L-Tyrosine + 2-Oxoglutarate <=> 3-(4-Hydroxyphenyl)pyruvate + L-Glutamate (R00734, EC 2.6.1.1, 2.6.1.9). Catalysed by aspartate aminotransferase: DK51_2; histidinol-phosphate aminotransferase: hisC (DK51_1634), DK51_810.
Prephenate => 3-(4-Hydroxyphenyl)pyruvate. Prephenate + NAD+ <=> 3-(4-Hydroxyphenyl)pyruvate + CO2 + NADH + H+ (R01728, EC 1.3.1.12). Catalysed by cyclohexadieny/prephenate dehydrogenase: DK51_1632.

Name of this pathway: Novobiocin biosynthesis - Brucella abortus BER
KEGG pathway babs00401
Class: Metabolism > Biosynthesis of other secondary metabolites
